One subsystem of AGORA 1.03 Staphylococcus vitulinus F1028, a genome-scale metabolic model of Staphylococcus vitulinus F1028: 10 reactions and 16 genes.

1. Glycine oxidase
   Glycine + O2 → Hydrogen peroxide + Iminoglycine  (cytosol)
   Genes: g.25042.CDS.1171

2. GLYO1
   Glycine + H2O + O2 → glyoxylate + Hydrogen peroxide + Ammonium  (cytosol)
   Genes: g.25042.CDS.1171

3. thiazole phosphate synthesis
   ATP + L-cysteine + 1-deoxy-D-xylulose 5-phosphate + L-tyrosine → 4-Hydroxy-benzyl alcohol + 4-Methyl-5-(2-phosphoethyl)-thiazole + L-alanine + AMP + CO2 + H2O + H+ + Diphosphate  (cytosol)
   Genes: (g.25042.CDS.32 or g.25042.CDS.1381) and g.25042.CDS.1860 and unknown genes and (g.25042.CDS.1425 or g.25042.CDS.1321) and g.25042.CDS.1941

4. thiamine-phosphate diphosphorylase, EC 2.5.1.3
   2-Methyl-4-amino-5-hydroxymethylpyrimidine diphosphate + 4-Methyl-5-(2-phosphoethyl)-thiazole + H+ → Diphosphate + Thiamin monophosphate  (cytosol)
   Genes: g.25042.CDS.1297 or g.25042.CDS.734

5. thiamine-phosphate kinase, EC 2.7.4.16
   ATP + Thiamin monophosphate → ADP + Thiamine diphosphate  (cytosol)
   Genes: g.25042.CDS.1990

6. Thiamin Pyrophosphokinase (Ec 2.7.6.2)
   ATP + Thiamin → AMP + H+ + Thiamine diphosphate  (cytosol)
   Genes: g.25042.CDS.796

7. thiaminase, EC 3.5.99.2
   H2O + Thiamin → 4-Amino-5-hydroxymethyl-2-methylpyrimidine + 4-Methyl-5-(2-hydroxyethyl)-thiazole + H+  (cytosol)
   Genes: g.25042.CDS.2044 or g.25042.CDS.1222

8. hydroxymethylpyrimidine kinase (ATP), EC 2.7.1.49
   4-Amino-5-hydroxymethyl-2-methylpyrimidine + ATP → 4-Amino-2-methyl-5-phosphomethylpyrimidine + ADP + H+  (cytosol)
   Genes: g.25042.CDS.2123 or g.25042.CDS.603

9. phosphomethylpyrimidine kinase, EC 2.7.4.7
   4-Amino-2-methyl-5-phosphomethylpyrimidine + ATP → 2-Methyl-4-amino-5-hydroxymethylpyrimidine diphosphate + ADP  (cytosol)
   Genes: g.25042.CDS.2123 or g.25042.CDS.603

10. hydroxyethylthiazole kinase, EC 2.7.1.50
   4-Methyl-5-(2-hydroxyethyl)-thiazole + ATP → 4-Methyl-5-(2-phosphoethyl)-thiazole + ADP + H+  (cytosol)
   Genes: g.25042.CDS.953

Genes: g.25042.CDS.1171, g.25042.CDS.953, g.25042.CDS.2123, g.25042.CDS.603, g.25042.CDS.32, g.25042.CDS.1381, g.25042.CDS.1860, g.25042.CDS.1425, g.25042.CDS.1321, g.25042.CDS.1941, g.25042.CDS.796, g.25042.CDS.2044, g.25042.CDS.1222, g.25042.CDS.1990, g.25042.CDS.1297, g.25042.CDS.734

Subsystem: Thiamine metabolism